Folate biosynthesis in Blautia massiliensis (ex Durand et al. 2017)
Subsystem of 1737424.0 (lanl/friendlyNets), a genome-scale metabolic model of Blautia massiliensis (ex Durand et al. 2017). It holds 14 reactions and 12 genes.
The model file names no subsystems; reactions are grouped by the subsystem or pathway that their identifiers have in BiGG, VMH, KEGG or MetaCyc, so a group may be only a fragment of its pathway.

- L-Glutamine + Chorismate <-> L-Glutamate + ADC in the cytosol. chorismate:L-glutamine aminotransferase (EC 2.6.1.85), encoded by UEA29840.1 or UEA29839.1.
- ATP + L-Glutamate + Dihydropteroate -> ADP + Phosphate + H+ + Dihydrofolate in the cytosol. 7,8-dihydropteroate:L-glutamate ligase (ADP-forming) (EC 6.3.2.12, 6.3.2.17), encoded by (UEA28037.1 or UEA29795.1) and (UEA28037.1 or UEA29795.1).
- ATP + L-Glutamate + Tetrahydrofolate -> THF-L-glutamate + ADP + Phosphate + H+ in the cytosol. Tetrahydrofolate:L-glutamate gamma-ligase (ADP-forming) (EC 6.3.2.17), encoded by UEA28037.1 or UEA29795.1.
- ADC -> Pyruvate + H+ + ABEE in the cytosol. 4-amino-4-deoxychorismate pyruvate-lyase (EC 4.1.3.38), encoded by UEA29841.1.
- ABEE + 2-Amino-4-hydroxy-6-hydroxymethyl-7-8-dihydropteridinediphosphate -> PPi + H+ + Dihydropteroate in the cytosol. 2-amino-4-hydroxy-6-hydroxymethyl-7,8-dihydropteridine-diphosphate:4-aminobenzoate 2-amino-4-hydroxydihydropteridine-6-methenyltransferase (EC 2.5.1.15), encoded by UEA30385.1 or UEA30386.1.
- ABEE + 6-hydroxymethyl dihydropterin <-> H2O + Dihydropteroate in the cytosol. 2-amino-4-hydroxy-6-hydroxymethyl-7,8-dihydropteridine:4-aminobenzoate 2-amino-4-hydroxydihydropteridine-6-methenyltransferase (EC 2.5.1.15), encoded by UEA30385.1 or UEA30386.1.
- H2O + GTP -> Formamidopyrimidine nucleoside triphosphate in the cytosol. GTP 8,9-hydrolase (EC 3.5.4.16), encoded by UEA30383.1.
- Formamidopyrimidine nucleoside triphosphate + H2O <-> 2,5-Diaminopyrimidine nucleoside triphosphate + Formate + H+ in the cytosol. formamidopyrimidine nucleoside triphosphate amidohydrolase (EC 3.5.4.16), encoded by UEA30383.1.
- 2,5-Diaminopyrimidine nucleoside triphosphate <-> 2,5-Diamino-6-(5'-triphosphoryl-3',4'-trihydroxy-2'-oxopentyl)- amino-4-oxopyrimidine in the cytosol. 2,5-Diaminopyrimidine nucleoside triphosphate mutase (EC 3.5.4.16), encoded by UEA27644.1 or UEA30383.1.
- 2,5-Diamino-6-(5'-triphosphoryl-3',4'-trihydroxy-2'-oxopentyl)- amino-4-oxopyrimidine -> 7,8-Dihydroneopterin 3'-triphosphate + H2O in the cytosol. 2-Amino-4-hydroxy-6-(erythro-1,2,3-trihydroxypropyl) dihydropteridine triphosphate hydrolase (EC 3.5.4.16), encoded by UEA30383.1 or UEA29788.1.
- 3 H2O + 7,8-Dihydroneopterin 3'-triphosphate -> 3 Phosphate + 3 H+ + Dihydroneopterin in the cytosol. 2-Amino-4-hydroxy-6-(erythro-1,2,3-trihydroxypropyl) dihydropteridine triphosphate phosphohydrolase (alkaline optimum) (EC 3.1.3.1), encoded by UEA30384.1.
- Dihydroneopterin <-> Glycolaldehyde + 6-hydroxymethyl dihydropterin in the cytosol. 2-amino-4-hydroxy-6-(D-erythro-1,2,3-trihydroxypropyl)-7,8-dihydropteridine glycolaldehyde-lyase (EC 4.1.2.25), encoded by UEA30386.1.
- ATP + 6-hydroxymethyl dihydropterin -> AMP + H+ + 2-Amino-4-hydroxy-6-hydroxymethyl-7-8-dihydropteridinediphosphate in the cytosol. ATP:2-amino-4-hydroxy-6-hydroxymethyl-7,8-dihydropteridine 6'-pyrophosphotransferase (EC 2.7.6.3), encoded by UEA30386.1.
- Base Q + 2 NADP <-> 7-Cyano-7-deazaguanine + 2 NADPH + 3 H+ in the cytosol. 7-aminomethyl-7-carbaguanine:NADP+ oxidoreductase (EC 1.7.1.13), encoded by UEA28829.1.

Genes: UEA30385.1, UEA30386.1, UEA30383.1, UEA29788.1, UEA27644.1, UEA30384.1, UEA29841.1, UEA29840.1, UEA29839.1, UEA28037.1, UEA29795.1, UEA28829.1